One subsystem of iEhel (maureencarey/paradigm), a genome-scale metabolic model of an organism or community that the file does not name: 16 reactions.
The model file names no subsystems; reactions are grouped by the subsystem or pathway that their identifiers have in BiGG, VMH, KEGG or MetaCyc, so a group may be only a fragment of its pathway.

1. Coniferonic acid:CoA ligase (AMP-forming)
   ATP + Coniferonic acid (18:4(5Z,9Z,12Z,15Z)) + CoA → AMP + Coniferonyl-coa + H+ + Diphosphate  (cytoplasm)

2. Fatty acid  CoA ligase  tetradecenoate, EC 6.2.1.3
   ATP + CoA + Tetradecenoate (n-C14:1) → AMP + Diphosphate + Tetradecenoyl-CoA (n-C14:1CoA)  (cytoplasm)

3. Pinolenic acid:CoA ligase (AMP-forming)
   ATP + CoA + Pinolenic acid (18:3(5Z,9Z,12Z)) → AMP + Pinolenyl-coa + Diphosphate  (cytoplasm)

4. Acetyl CoA acyltransferase  tetracosanoyl CoA   peroxisomal
   3 Oxohexacosyl CoA + CoA → Acetyl-CoA + Tetracosanoyl CoA n C240CoA  (cytoplasm)

5. Acetyl CoA C acetyltransferase  octanoyl CoA   peroxisomal, EC 2.3.1.16, 2.3.1.9
   3-Oxodecanoyl-CoA + CoA → Acetyl-CoA + Octanoyl-CoA (n-C8:0CoA)  (cytoplasm)

6. Hexanoyl-CoA:acetyl-CoA C-acyltransferase, EC 2.3.1.9
   3-Oxooctanoyl-CoA + CoA → Acetyl-CoA + Hexanoyl-CoA (n-C6:0CoA)  (cytoplasm)

7. Long-chain-fatty-acid-[acyl-carrier-protein] ligase (18:1(9Z))
   Acyl carrier protein + ATP + Octadecenoate (18:1(9Z)) → AMP + H+ + Cis-octadec-9-enoyl-[acyl-carrier protein] ((9Z)-n-C18:1) + Diphosphate  (cytoplasm)

8. Long-chain-fatty-acid-[acyl-carrier-protein] ligase (14:0), EC 6.2.1.20
   Acyl carrier protein + ATP + Tetradecanoate (n-C14:0) → AMP + H+ + Myristoyl-ACP (n-C14:0ACP) + Diphosphate  (cytoplasm)

9. Long-chain-fatty-acid-[acyl-carrier-protein] ligase (16:0), EC 6.2.1.20
   Acyl carrier protein + ATP + Hexadecanoate (n-C16:0) → AMP + H+ + Palmitoyl-ACP (n-C16:0ACP) + Diphosphate  (cytoplasm)

10. Long-chain-fatty-acid-[acyl-carrier-protein] ligase (16:1(9Z))
   Acyl carrier protein + ATP + Hexadecenoate (n-C16:1) → AMP + H+ + Cis-hexadec-9-enoyl-[acyl-carrier protein] (n-C16:1) + Diphosphate  (cytoplasm)

11. Acetyl CoA C acyltransferase  decanoyl CoA   peroxisomal, EC 2.3.1.9
   3-Oxododecanoyl-CoA + CoA → Acetyl-CoA + Decanoyl-CoA (n-C10:0CoA)  (cytoplasm)

12. Acetyl CoA C acetyltransferase  dodecanoyl   peroxisomal, EC 2.3.1.16, 2.3.1.9
   3-Oxotetradecanoyl-CoA + CoA → Acetyl-CoA + Dodecanoyl-CoA (n-C12:0CoA)  (cytoplasm)

13. Acetyl CoA acyltransferase  tetradecanoyl CoA   peroxisomal, EC 2.3.1.16, 2.3.1.155, 2.3.1.9
   3-Oxohexadecanoyl-CoA + CoA → Acetyl-CoA + Tetradecanoyl-CoA (n-C14:0CoA)  (cytoplasm)

14. Long-chain-fatty-acid-[acyl-carrier-protein] ligase (18:1(11Z))
   Acyl carrier protein + ATP + Octadecenoate (n-C18:1) → AMP + H+ + Cis-octadec-11-enoyl-[acyl-carrier protein] (n-C18:1) + Diphosphate  (cytoplasm)

15. Long-chain-fatty-acid-[acyl-carrier-protein] ligase (18:0), EC 6.2.1.20
   Acyl carrier protein + ATP + Octadecanoate (n-C18:0) → AMP + H+ + Octadecanoyl-ACP (n-C18:0ACP) + Diphosphate  (cytoplasm)

16. Butanoyl-CoA:acetyl-CoA C-butanoyltransferase, EC 2.3.1.16, 2.3.1.9
   3-Oxohexanoyl-CoA + CoA → Acetyl-CoA + Butanoyl-CoA  (cytoplasm)

Subsystem: Fatty Acid Metabolism